Methylglyoxal Metabolism in an organism or community that the file does not name
Subsystem of ME_matrix_GlcAer_WT (opencobra/cobratoolbox), a genome-scale metabolic model of an organism or community that the file does not name. It holds 3 reactions.
The model file names no subsystems; reactions are grouped by the subsystem or pathway that their identifiers have in BiGG, VMH, KEGG or MetaCyc, so a group may be only a fragment of its pathway.

1. Aminoacetone:oxygen oxidoreductase(deaminating)(flavin-containing), EC 1.4.3.21, 1.4.3.4, 1.4.3.6
   H2O + aact + O2 => h2o2 + Methylglyoxal + Ammonium

2. Glyoxalase III, EC 4.2.1.130
   H2O + Methylglyoxal => H+ + lac-D

3. Lacaldehyde reductase (R-propane-1,2-diol forming), EC 1.1.1.77
   H+ + NADH + lald-D <=> NAD+ + 12ppd-R